P1_H8 (Mvgnu/glyclact): Transport of unknown mechanism
Organism: an organism or community that the file does not name
3 reactions.
The model file names no subsystems; reactions are grouped by the subsystem or pathway that their identifiers have in BiGG, VMH, KEGG or MetaCyc, so a group may be only a fragment of its pathway.

1. Acetamide transport, extracellular
   Acetamide [extracellular space] → Acetamide [cytosol]

2. Release of biotin across the basolatral membrane
   Biotin [cytosol] ⇌ Biotin [extracellular space]

3. HAMt
   Hydroxylamine [extracellular space] → Hydroxylamine [cytosol]